Propanoate metabolism in an organism or community that the file does not name
Subsystem of SRR9206100.asm1 (Gibbons-Lab/2021_microbiome_course_data), a genome-scale metabolic model of an organism or community that the file does not name. It holds 5 reactions and 2 genes.
The model file names no subsystems; reactions are grouped by the subsystem or pathway that their identifiers have in BiGG, VMH, KEGG or MetaCyc, so a group may be only a fragment of its pathway.

reaction | equation | compartment | EC | gene rule | PMID
ACS2: Acetyl-CoA synthase (propionate) | ATP + Coenzyme A + Propionate (n-C3:0) -> AMP + Propanoyl-CoA + Diphosphate | cytosol | 6.2.1.17 | k141_17_20 | -
PACPT_1 | Coenzyme A + Propionyladenylate <-> AMP + Propanoyl-CoA | cytosol | - | k141_17_20 | -
PPCOAC: Propionyl-CoA carboxylase | ATP + Bicarbonate + Propanoyl-CoA -> ADP + H+ + (S)-Methylmalonyl-CoA + Phosphate | cytosol | 6.4.1.3 | k141_38_17 | -
APAT_1 | ATP + Propionate (n-C3:0) <-> Propionyladenylate + Diphosphate | cytosol | - | k141_17_20 | -
MMTSAO: (S)-Methylmalonate semialdehyde:NAD+ oxidoreductase (CoA-propanoylating) | Coenzyme A + (S)-Methylmalonate semialdehyde + Nicotinamide adenine dinucleotide -> CO2 + Nicotinamide adenine dinucleotide - reduced + Propanoyl-CoA | cytosol | 1.2.1.27 | - | -

Genes: k141_17_20, k141_38_17